Lactobacillus plantarum strain A3 (Tjmoutinho/Lactobacillus): Butanoate metabolism
Organism: Lactiplantibacillus plantarum
3 reactions and 3 genes.
The model file names no subsystems; reactions are grouped by the subsystem or pathway that their identifiers have in BiGG, VMH, KEGG or MetaCyc, so a group may be only a fragment of its pathway.

reaction | equation | compartment | EC | gene rule | PMID
rxn02112_c: (R,R)-Butane-2,3-diol:NAD+ oxidoreductase | NAD + BDOH ⇌ NADH + H+ + ACTN | cytosol | 1.1.1.4 | 1590_._339_._peg_._1413 | -
rxn02115_c: (R)-Acetoin racemase | ACTN ⇌ (S)-Acetoin | cytosol | 5.1.2.4 | 1590_._339_._peg_._1557 or 1590_._339_._peg_._270 | -
rxn01685_c: Acetoin:NAD+ oxidoreductase | NAD + ACTN ⇌ NADH + H+ + DTYL | cytosol | 1.1.1.-, 1.1.1.304, 1.1.1.5 | 1590_._339_._peg_._1413 | -